One subsystem of Sinorhizobium_meliloti_1021_SEED_model (yw595/SEED), a genome-scale metabolic model of Sinorhizobium meliloti 1021: 3 reactions and 3 genes.

- H2O + NADP + Betaine aldehyde ⇌ NADPH + 2 H+ + BET in the cytosol. p-Cumic alcohol:NADP+ oxidoreductase (EC 1.2.1.8), encoded by (peg.2242) or (peg.952).
- H2O + NAD + Betaine aldehyde ⇌ NADH + 2 H+ + BET in the cytosol. p-cumic alcohol:NAD+ oxidoreductase (EC 1.2.1.8), encoded by (peg.2242) or (peg.952).
- H2O + Choline sulfate → Sulfate + H+ + Choline in the cytosol. Choline sulfate sulfohydrolase (EC 3.1.6.6), encoded by peg.2243.

Subsystem: Choline and Betaine Uptake and Betaine Biosynthesis